Pathway: Fatty acid biosynthesis - Enterobacter ludwigii EN-119
KEGG pathway elg00061
Organism: Enterobacter ludwigii EN-119 (Prokaryotes > Bacteria > Enterobacteria > Enterobacter)
Derived from the reference map by orthology, which does not show that the pathway is active here.
Class: Metabolism > Lipid metabolism

[Fatty acid biosynthesis, elongation (module M00083, complete in this genome)]
1. Acetyl-[acyl-carrier protein] + Malonyl-[acyl-carrier protein] => Acetoacetyl-[acp]. Acetyl-[acyl-carrier protein] + Malonyl-[acyl-carrier protein] <=> Acetoacetyl-[acp] + CO2 + Acyl-carrier protein (R04355, EC 2.3.1.179, 2.3.1.41). Catalysed by 3-oxoacyl-[acyl-carrier-protein] synthase I: BH714_12050, BH714_14170; 3-oxoacyl-[acyl-carrier-protein] synthase II: BH714_04540, BH714_14185.
2. Acetoacetyl-[acp] <=> (3R)-3-Hydroxybutanoyl-[acyl-carrier protein]. (3R)-3-Hydroxybutanoyl-[acyl-carrier protein] + NADP+ <=> Acetoacetyl-[acp] + NADPH + H+ (R04533, EC 1.1.1.100). Catalysed by 3-oxoacyl-[acyl-carrier protein] reductase: BH714_01740, BH714_01755, BH714_02005, BH714_03145, fabG (BH714_04530), BH714_14180, BH714_17165.
3. (3R)-3-Hydroxybutanoyl-[acyl-carrier protein] <=> But-2-enoyl-[acyl-carrier protein]. (3R)-3-Hydroxybutanoyl-[acyl-carrier protein] <=> But-2-enoyl-[acyl-carrier protein] + H2O (R04428, EC 4.2.1.59). Catalysed by 3-hydroxyacyl-[acyl-carrier protein] dehydratase / trans-2-decenoyl-[acyl-carrier protein] isomerase: BH714_03745; 3-hydroxyacyl-[acyl-carrier-protein] dehydratase: BH714_18780.
4. But-2-enoyl-[acyl-carrier protein] <=> Butyryl-[acp]. Butyryl-[acp] + NAD+ <=> But-2-enoyl-[acyl-carrier protein] + NADH + H+ (R04429, EC 1.3.1.9). Catalysed by enoyl-[acyl-carrier protein] reductase I: BH714_08280. Alternatively: Butyryl-[acp] + NADP+ <=> But-2-enoyl-[acyl-carrier protein] + NADPH + H+ (R04430, EC 1.3.1.10). Catalysed by enoyl-[acyl-carrier protein] reductase I: BH714_08280.
5. Butyryl-[acp] + Malonyl-[acyl-carrier protein] => 3-Oxohexanoyl-[acp]. Butyryl-[acp] + Malonyl-[acyl-carrier protein] <=> 3-Oxohexanoyl-[acp] + CO2 + Acyl-carrier protein (R04952, EC 2.3.1.179, 2.3.1.41). Catalysed by 3-oxoacyl-[acyl-carrier-protein] synthase I: BH714_12050, BH714_14170; 3-oxoacyl-[acyl-carrier-protein] synthase II: BH714_04540, BH714_14185.
6. 3-Oxohexanoyl-[acp] <=> (3R)-3-Hydroxyhexanoyl-[acyl-carrier protein]. (3R)-3-Hydroxyhexanoyl-[acyl-carrier protein] + NADP+ <=> 3-Oxohexanoyl-[acp] + NADPH + H+ (R04953, EC 1.1.1.100). Catalysed by 3-oxoacyl-[acyl-carrier protein] reductase: BH714_01740, BH714_01755, BH714_02005, BH714_03145, fabG, BH714_14180, BH714_17165.
7. (3R)-3-Hydroxyhexanoyl-[acyl-carrier protein] <=> trans-Hex-2-enoyl-[acp]. (3R)-3-Hydroxyhexanoyl-[acyl-carrier protein] <=> trans-Hex-2-enoyl-[acp] + H2O (R04954, EC 4.2.1.59). Catalysed by 3-hydroxyacyl-[acyl-carrier protein] dehydratase / trans-2-decenoyl-[acyl-carrier protein] isomerase: BH714_03745; 3-hydroxyacyl-[acyl-carrier-protein] dehydratase: BH714_18780.
8. trans-Hex-2-enoyl-[acp] <=> Hexanoyl-[acp]. Hexanoyl-[acp] + NAD+ <=> trans-Hex-2-enoyl-[acp] + NADH + H+ (R04955, EC 1.3.1.9). Catalysed by enoyl-[acyl-carrier protein] reductase I: BH714_08280. Alternatively: Hexanoyl-[acp] + NADP+ <=> trans-Hex-2-enoyl-[acp] + NADPH + H+ (R04956, EC 1.3.1.10). Catalysed by enoyl-[acyl-carrier protein] reductase I: BH714_08280.
9. Hexanoyl-[acp] + Malonyl-[acyl-carrier protein] => 3-Oxooctanoyl-[acp]. Hexanoyl-[acp] + Malonyl-[acyl-carrier protein] <=> 3-Oxooctanoyl-[acp] + CO2 + Acyl-carrier protein (R04957, EC 2.3.1.179, 2.3.1.41). Catalysed by 3-oxoacyl-[acyl-carrier-protein] synthase I: BH714_12050, BH714_14170; 3-oxoacyl-[acyl-carrier-protein] synthase II: BH714_04540, BH714_14185.
10. 3-Oxooctanoyl-[acp] <=> (3R)-3-Hydroxyoctanoyl-[acyl-carrier protein]. (3R)-3-Hydroxyoctanoyl-[acyl-carrier protein] + NADP+ <=> 3-Oxooctanoyl-[acp] + NADPH + H+ (R04536, EC 1.1.1.100). Catalysed by 3-oxoacyl-[acyl-carrier protein] reductase: BH714_01740, BH714_01755, BH714_02005, BH714_03145, fabG, BH714_14180, BH714_17165.
11. (3R)-3-Hydroxyoctanoyl-[acyl-carrier protein] <=> trans-Oct-2-enoyl-[acp]. (3R)-3-Hydroxyoctanoyl-[acyl-carrier protein] <=> trans-Oct-2-enoyl-[acp] + H2O (R04537, EC 4.2.1.59). Catalysed by 3-hydroxyacyl-[acyl-carrier protein] dehydratase / trans-2-decenoyl-[acyl-carrier protein] isomerase: BH714_03745; 3-hydroxyacyl-[acyl-carrier-protein] dehydratase: BH714_18780.
12. trans-Oct-2-enoyl-[acp] <=> Octanoyl-[acp]. Octanoyl-[acp] + NAD+ <=> trans-Oct-2-enoyl-[acp] + NADH + H+ (R04958, EC 1.3.1.9). Catalysed by enoyl-[acyl-carrier protein] reductase I: BH714_08280. Alternatively: Octanoyl-[acp] + NADP+ <=> trans-Oct-2-enoyl-[acp] + NADPH + H+ (R04959, EC 1.3.1.10). Catalysed by enoyl-[acyl-carrier protein] reductase I: BH714_08280.
13. Octanoyl-[acp] + Malonyl-[acyl-carrier protein] => 3-Oxodecanoyl-[acp]. Octanoyl-[acp] + Malonyl-[acyl-carrier protein] <=> 3-Oxodecanoyl-[acp] + CO2 + Acyl-carrier protein (R04960, EC 2.3.1.179, 2.3.1.41). Catalysed by 3-oxoacyl-[acyl-carrier-protein] synthase I: BH714_12050, BH714_14170; 3-oxoacyl-[acyl-carrier-protein] synthase II: BH714_04540, BH714_14185.
14. 3-Oxodecanoyl-[acp] <=> (3R)-3-Hydroxydecanoyl-[acyl-carrier protein]. (3R)-3-Hydroxydecanoyl-[acyl-carrier protein] + NADP+ <=> 3-Oxodecanoyl-[acp] + NADPH (R04534, EC 1.1.1.100). Catalysed by 3-oxoacyl-[acyl-carrier protein] reductase: BH714_01740, BH714_01755, BH714_02005, BH714_03145, fabG, BH714_14180, BH714_17165.
15. (3R)-3-Hydroxydecanoyl-[acyl-carrier protein] <=> trans-Dec-2-enoyl-[acp]. (3R)-3-Hydroxydecanoyl-[acyl-carrier protein] <=> trans-Dec-2-enoyl-[acp] + H2O (R04535, EC 4.2.1.59). Catalysed by 3-hydroxyacyl-[acyl-carrier protein] dehydratase / trans-2-decenoyl-[acyl-carrier protein] isomerase: BH714_03745; 3-hydroxyacyl-[acyl-carrier-protein] dehydratase: BH714_18780.
16. trans-Dec-2-enoyl-[acp] <=> Decanoyl-[acp]. Decanoyl-[acp] + NAD+ <=> trans-Dec-2-enoyl-[acp] + NADH + H+ (R04961, EC 1.3.1.9). Catalysed by enoyl-[acyl-carrier protein] reductase I: BH714_08280. Alternatively: Decanoyl-[acp] + NADP+ <=> trans-Dec-2-enoyl-[acp] + NADPH + H+ (R04962, EC 1.3.1.10). Catalysed by enoyl-[acyl-carrier protein] reductase I: BH714_08280.
17. Decanoyl-[acp] + Malonyl-[acyl-carrier protein] => 3-Oxododecanoyl-[acp]. Decanoyl-[acp] + Malonyl-[acyl-carrier protein] <=> 3-Oxododecanoyl-[acp] + CO2 + Acyl-carrier protein (R04963, EC 2.3.1.179, 2.3.1.41). Catalysed by 3-oxoacyl-[acyl-carrier-protein] synthase I: BH714_12050, BH714_14170; 3-oxoacyl-[acyl-carrier-protein] synthase II: BH714_04540, BH714_14185.
18. 3-Oxododecanoyl-[acp] <=> (3R)-3-Hydroxydodecanoyl-[acyl-carrier protein]. (3R)-3-Hydroxydodecanoyl-[acyl-carrier protein] + NADP+ <=> 3-Oxododecanoyl-[acp] + NADPH + H+ (R04964, EC 1.1.1.100). Catalysed by 3-oxoacyl-[acyl-carrier protein] reductase: BH714_01740, BH714_01755, BH714_02005, BH714_03145, fabG, BH714_14180, BH714_17165.
19. (3R)-3-Hydroxydodecanoyl-[acyl-carrier protein] <=> trans-Dodec-2-enoyl-[acp]. (3R)-3-Hydroxydodecanoyl-[acyl-carrier protein] <=> trans-Dodec-2-enoyl-[acp] + H2O (R04965, EC 4.2.1.59). Catalysed by 3-hydroxyacyl-[acyl-carrier protein] dehydratase / trans-2-decenoyl-[acyl-carrier protein] isomerase: BH714_03745; 3-hydroxyacyl-[acyl-carrier-protein] dehydratase: BH714_18780.
20. trans-Dodec-2-enoyl-[acp] <=> Dodecanoyl-[acyl-carrier protein]. Dodecanoyl-[acyl-carrier protein] + NAD+ <=> trans-Dodec-2-enoyl-[acp] + NADH + H+ (R04724, EC 1.3.1.9). Catalysed by enoyl-[acyl-carrier protein] reductase I: BH714_08280. Alternatively: Dodecanoyl-[acyl-carrier protein] + NADP+ <=> trans-Dodec-2-enoyl-[acp] + NADPH + H+ (R04725, EC 1.3.1.10). Catalysed by enoyl-[acyl-carrier protein] reductase I: BH714_08280.
21. Dodecanoyl-[acyl-carrier protein] + Malonyl-[acyl-carrier protein] => 3-Oxotetradecanoyl-[acp]. Dodecanoyl-[acyl-carrier protein] + Malonyl-[acyl-carrier protein] <=> 3-Oxotetradecanoyl-[acp] + CO2 + Acyl-carrier protein (R04726, EC 2.3.1.179, 2.3.1.41). Catalysed by 3-oxoacyl-[acyl-carrier-protein] synthase I: BH714_12050, BH714_14170; 3-oxoacyl-[acyl-carrier-protein] synthase II: BH714_04540, BH714_14185.
22. 3-Oxotetradecanoyl-[acp] <=> (3R)-3-Hydroxytetradecanoyl-[acyl-carrier protein]. (3R)-3-Hydroxytetradecanoyl-[acyl-carrier protein] + NADP+ <=> 3-Oxotetradecanoyl-[acp] + NADPH + H+ (R04566, EC 1.1.1.100). Catalysed by 3-oxoacyl-[acyl-carrier protein] reductase: BH714_01740, BH714_01755, BH714_02005, BH714_03145, fabG, BH714_14180, BH714_17165.
23. (3R)-3-Hydroxytetradecanoyl-[acyl-carrier protein] <=> trans-Tetradec-2-enoyl-[acp]. (3R)-3-Hydroxytetradecanoyl-[acyl-carrier protein] <=> trans-Tetradec-2-enoyl-[acp] + H2O (R04568, EC 4.2.1.59). Catalysed by 3-hydroxyacyl-[acyl-carrier protein] dehydratase / trans-2-decenoyl-[acyl-carrier protein] isomerase: BH714_03745; 3-hydroxyacyl-[acyl-carrier-protein] dehydratase: BH714_18780.
24. trans-Tetradec-2-enoyl-[acp] <=> Tetradecanoyl-[acp]. Tetradecanoyl-[acp] + NAD+ <=> trans-Tetradec-2-enoyl-[acp] + NADH + H+ (R04966, EC 1.3.1.9). Catalysed by enoyl-[acyl-carrier protein] reductase I: BH714_08280. Alternatively: Tetradecanoyl-[acp] + NADP+ <=> trans-Tetradec-2-enoyl-[acp] + NADPH + H+ (R04967, EC 1.3.1.10). Catalysed by enoyl-[acyl-carrier protein] reductase I: BH714_08280.
25. Tetradecanoyl-[acp] + Malonyl-[acyl-carrier protein] => 3-Oxohexadecanoyl-[acp]. Tetradecanoyl-[acp] + Malonyl-[acyl-carrier protein] <=> 3-Oxohexadecanoyl-[acp] + CO2 + Acyl-carrier protein (R04968, EC 2.3.1.179, 2.3.1.41). Catalysed by 3-oxoacyl-[acyl-carrier-protein] synthase I: BH714_12050, BH714_14170; 3-oxoacyl-[acyl-carrier-protein] synthase II: BH714_04540, BH714_14185.
26. 3-Oxohexadecanoyl-[acp] <=> (3R)-3-Hydroxypalmitoyl-[acyl-carrier protein]. (3R)-3-Hydroxypalmitoyl-[acyl-carrier protein] + NADP+ <=> 3-Oxohexadecanoyl-[acp] + NADPH + H+ (R04543, EC 1.1.1.100). Catalysed by 3-oxoacyl-[acyl-carrier protein] reductase: BH714_01740, BH714_01755, BH714_02005, BH714_03145, fabG, BH714_14180, BH714_17165.
27. (3R)-3-Hydroxypalmitoyl-[acyl-carrier protein] <=> trans-Hexadec-2-enoyl-[acp]. (3R)-3-Hydroxypalmitoyl-[acyl-carrier protein] <=> trans-Hexadec-2-enoyl-[acp] + H2O (R04544, EC 4.2.1.59). Catalysed by 3-hydroxyacyl-[acyl-carrier protein] dehydratase / trans-2-decenoyl-[acyl-carrier protein] isomerase: BH714_03745; 3-hydroxyacyl-[acyl-carrier-protein] dehydratase: BH714_18780.
28. trans-Hexadec-2-enoyl-[acp] <=> Hexadecanoyl-[acp]. Hexadecanoyl-[acp] + NAD+ <=> trans-Hexadec-2-enoyl-[acp] + NADH + H+ (R04969, EC 1.3.1.9). Catalysed by enoyl-[acyl-carrier protein] reductase I: BH714_08280. Alternatively: Hexadecanoyl-[acp] + NADP+ <=> trans-Hexadec-2-enoyl-[acp] + NADPH + H+ (R04970, EC 1.3.1.10). Catalysed by enoyl-[acyl-carrier protein] reductase I: BH714_08280.

[Fatty acid biosynthesis, initiation (module M00082, complete in this genome)]
1. Acetyl-CoA <=> Malonyl-CoA. ATP + Acetyl-CoA + HCO3- <=> ADP + Orthophosphate + Malonyl-CoA (R00742, EC 6.4.1.2). Catalysed by acetyl-CoA carboxylase, biotin carboxylase subunit: BH714_19495; acetyl-CoA carboxylase carboxyl transferase subunit alpha: BH714_18805; acetyl-CoA carboxylase carboxyl transferase subunit beta: BH714_12015; acetyl-CoA carboxylase biotin carboxyl carrier protein: BH714_19500.
2. Malonyl-CoA => Malonyl-[acyl-carrier protein]. Malonyl-CoA + Acyl-carrier protein <=> CoA + Malonyl-[acyl-carrier protein] (R01626, EC 2.3.1.39). Catalysed by [acyl-carrier-protein] S-malonyltransferase: BH714_04525.
3. From the substrate of step 1: Acetyl-CoA => Acetyl-[acyl-carrier protein]. Reaction R01624. No gene is listed for this step.
4. Acetyl-[acyl-carrier protein] + Malonyl-[acyl-carrier protein] => Acetoacetyl-[acp]. Reaction R04355 (BH714_12050, BH714_14170, BH714_04540, BH714_14185), as in step 1 of module M00083.
* Alternative to steps 3-4: Acetyl-CoA + Malonyl-[acyl-carrier protein] => Acetoacetyl-[acp]. Acetyl-CoA + Malonyl-[acyl-carrier protein] <=> Acetoacetyl-[acp] + CoA + CO2 (R10707, EC 2.3.1.180). Catalysed by 3-oxoacyl-[acyl-carrier-protein] synthase III: BH714_04520, BH714_08885.

[Further reactions]
* Hexadecanoic acid => Palmitoyl-CoA. ATP + Hexadecanoic acid + CoA <=> AMP + Palmitoyl-CoA + Diphosphate (R01280, EC 6.2.1.3). Catalysed by long-chain-fatty-acid---CoA ligase: BH714_09400.
* Acyl-[acyl-carrier protein] + Malonyl-[acyl-carrier protein] => 3-Oxoacyl-[acyl-carrier protein]. Acyl-[acyl-carrier protein] + Malonyl-[acyl-carrier protein] <=> 3-Oxoacyl-[acyl-carrier protein] + CO2 + Acyl-carrier protein (R02768, EC 2.3.1.179, 2.3.1.41). Catalysed by 3-oxoacyl-[acyl-carrier-protein] synthase I: BH714_12050, BH714_14170; 3-oxoacyl-[acyl-carrier-protein] synthase II: BH714_04540, BH714_14185.
* 3-Oxoacyl-[acyl-carrier protein] <=> (3R)-3-Hydroxyacyl-[acyl-carrier protein]. (3R)-3-Hydroxyacyl-[acyl-carrier protein] + NADP+ <=> 3-Oxoacyl-[acyl-carrier protein] + NADPH + H+ (R02767, EC 1.1.1.100). Catalysed by 3-oxoacyl-[acyl-carrier protein] reductase: BH714_01740, BH714_01755, BH714_02005, BH714_03145, fabG, BH714_14180, BH714_17165.
* (3R)-3-Hydroxyacyl-[acyl-carrier protein] <=> trans-2,3-Dehydroacyl-[acyl-carrier protein]. (3R)-3-Hydroxyacyl-[acyl-carrier protein] <=> trans-2,3-Dehydroacyl-[acyl-carrier protein] + H2O (R10208, EC 4.2.1.59). Catalysed by 3-hydroxyacyl-[acyl-carrier protein] dehydratase / trans-2-decenoyl-[acyl-carrier protein] isomerase: BH714_03745; 3-hydroxyacyl-[acyl-carrier-protein] dehydratase: BH714_18780.
* trans-2,3-Dehydroacyl-[acyl-carrier protein] <=> Acyl-[acyl-carrier protein]. Acyl-[acyl-carrier protein] + NAD+ <=> trans-2,3-Dehydroacyl-[acyl-carrier protein] + NADH + H+ (R01403, EC 1.3.1.9). Catalysed by enoyl-[acyl-carrier protein] reductase I: BH714_08280.
* trans-2,3-Dehydroacyl-[acyl-carrier protein] <=> Acyl-[acyl-carrier protein]. Acyl-[acyl-carrier protein] + NADP+ <=> trans-2,3-Dehydroacyl-[acyl-carrier protein] + NADPH + H+ (R01404, EC 1.3.1.10). Catalysed by enoyl-[acyl-carrier protein] reductase I: BH714_08280.
* Hexadecanoyl-[acp] + Malonyl-[acyl-carrier protein] => 3-Oxostearoyl-[acp]. Hexadecanoyl-[acp] + Malonyl-[acyl-carrier protein] <=> 3-Oxostearoyl-[acp] + Acyl-carrier protein + CO2 (R07762, EC 2.3.1.179, 2.3.1.41). Catalysed by 3-oxoacyl-[acyl-carrier-protein] synthase I: BH714_12050, BH714_14170; 3-oxoacyl-[acyl-carrier-protein] synthase II: BH714_04540, BH714_14185.
* 3-Oxostearoyl-[acp] <=> (3R)-3-Hydroxyoctadecanoyl-[acyl-carrier protein]. 3-Oxostearoyl-[acp] + NADPH + H+ <=> (3R)-3-Hydroxyoctadecanoyl-[acyl-carrier protein] + NADP+ (R07763, EC 1.1.1.100). Catalysed by 3-oxoacyl-[acyl-carrier protein] reductase: BH714_01740, BH714_01755, BH714_02005, BH714_03145, fabG, BH714_14180, BH714_17165.
* (3R)-3-Hydroxyoctadecanoyl-[acyl-carrier protein] <=> (2E)-Octadecenoyl-[acp]. (3R)-3-Hydroxyoctadecanoyl-[acyl-carrier protein] <=> (2E)-Octadecenoyl-[acp] + H2O (R07764, EC 2.3.1.-, 4.2.1.-). Catalysed by 3-hydroxyacyl-[acyl-carrier-protein] dehydratase: BH714_18780.
* (2E)-Octadecenoyl-[acp] <=> Octadecanoyl-[acyl-carrier protein]. (2E)-Octadecenoyl-[acp] + NADH + H+ <=> Octadecanoyl-[acyl-carrier protein] + NAD+ (R07765, EC 1.3.1.9). Catalysed by enoyl-[acyl-carrier protein] reductase I: BH714_08280.
* trans-Dec-2-enoyl-[acp] <=> cis-Dec-3-enoyl-[acp] (R07639, EC 5.3.3.14). Catalysed by 3-hydroxyacyl-[acyl-carrier protein] dehydratase / trans-2-decenoyl-[acyl-carrier protein] isomerase: BH714_03745.
* Long-chain fatty acid => Long-chain acyl-CoA. ATP + Long-chain fatty acid + CoA <=> AMP + Diphosphate + Long-chain acyl-CoA (R00390, EC 6.2.1.3). Catalysed by long-chain-fatty-acid---CoA ligase: BH714_09400.

[Other genes on the map]
* BH714_04535: acyl carrier protein [K02078]
* BH714_14120: acyl carrier protein [K02078]
* BH714_14125: acyl carrier protein [K02078]

[Compounds on the reference map, across all species]
Acetyl-CoA; Malonyl-CoA; Palmitoyl-CoA; Acyl-[acyl-carrier protein]; Acyl-carrier protein; Hexadecanoic acid; Malonate; Long-chain fatty acid; 3-Oxoacyl-[acyl-carrier protein]; trans-2,3-Dehydroacyl-[acyl-carrier protein]; (9Z)-Octadecenoic acid; Oleoyl-[acyl-carrier protein]; Malonyl-[acyl-carrier protein]; (3R)-3-Hydroxyacyl-[acyl-carrier protein]; Octadecanoic acid; Decanoic acid; Dodecanoic acid; Long-chain acyl-CoA; Acetyl-[acyl-carrier protein]; Octadecanoyl-[acyl-carrier protein]; cis-Dec-3-enoyl-[acp]; But-2-enoyl-[acyl-carrier protein]; (3R)-3-Hydroxybutanoyl-[acyl-carrier protein]; (3R)-3-Hydroxydecanoyl-[acyl-carrier protein]; (3R)-3-Hydroxyoctanoyl-[acyl-carrier protein]; (3R)-3-Hydroxypalmitoyl-[acyl-carrier protein]; (3R)-3-Hydroxytetradecanoyl-[acyl-carrier protein]; Dodecanoyl-[acyl-carrier protein]; Acetoacetyl-[acp]; Butyryl-[acp]; 3-Oxohexanoyl-[acp]; (3R)-3-Hydroxyhexanoyl-[acyl-carrier protein]; trans-Hex-2-enoyl-[acp]; Hexanoyl-[acp]; 3-Oxooctanoyl-[acp]; trans-Oct-2-enoyl-[acp]; Octanoyl-[acp]; 3-Oxodecanoyl-[acp]; trans-Dec-2-enoyl-[acp]; Decanoyl-[acp]; 3-Oxododecanoyl-[acp]; (3R)-3-Hydroxydodecanoyl-[acyl-carrier protein]; trans-Dodec-2-enoyl-[acp]; 3-Oxotetradecanoyl-[acp]; trans-Tetradec-2-enoyl-[acp]; Tetradecanoyl-[acp]; 3-Oxohexadecanoyl-[acp]; trans-Hexadec-2-enoyl-[acp]; Hexadecanoyl-[acp]; Octanoic acid; Tetradecanoic acid; (9Z)-Hexadecenoic acid; 3-Oxostearoyl-[acp]; (3R)-3-Hydroxyoctadecanoyl-[acyl-carrier protein]; (2E)-Octadecenoyl-[acp]; Hexadecenoyl-[acyl-carrier protein]; Long-chain acyl-[acyl-carrier protein]; n-7 Unsaturated acyl-[acyl-carrier protein]

[Modules complete in this genome]
* beta-Oxidation, acyl-CoA synthesis (M00086)
* Fatty acid biosynthesis, initiation (M00082)
* Fatty acid biosynthesis, elongation (M00083)

[Related pathways]
* Citrate cycle (TCA cycle); Fatty acid degradation; Mycolic acid biosynthesis; beta-Alanine metabolism; Glycerolipid metabolism; Glycerophospholipid metabolism; Pyruvate metabolism; Lipoic acid metabolism
